A KEGG organism pathway
Organism: Helicobacter pylori v225d (Prokaryotes > Bacteria > Campylobacterota > Helicobacter)
Projected from a reference pathway through KEGG orthologs, so not all of it need apply to this organism.
Only part of this genome's gene assignments is listed here. (part 1 of 4)

## Reaction sequence 1
Step 1: Acetyl-[acyl-carrier protein] + Malonyl-[acyl-carrier protein] <=> Acetoacetyl-[acp]. Acetyl-[acyl-carrier protein] + Malonyl-[acyl-carrier protein] <=> Acetoacetyl-[acp] + CO2 + Acyl-carrier protein (R04355, EC 2.3.1.179). Catalysed by 3-oxoacyl-[acyl-carrier-protein] synthase II: fabF (HPV225_0564).
Step 2: Acetoacetyl-[acp] <=> (3R)-3-Hydroxybutanoyl-[acyl-carrier protein]. (3R)-3-Hydroxybutanoyl-[acyl-carrier protein] + NADP+ <=> Acetoacetyl-[acp] + NADPH + H+ (R04533, EC 1.1.1.100). Catalysed by 3-oxoacyl-[acyl-carrier protein] reductase: fabG (HPV225_0567).
Step 3: (3R)-3-Hydroxybutanoyl-[acyl-carrier protein] <=> But-2-enoyl-[acyl-carrier protein]. (3R)-3-Hydroxybutanoyl-[acyl-carrier protein] <=> But-2-enoyl-[acyl-carrier protein] + H2O (R04428, EC 4.2.1.59). Catalysed by 3-hydroxyacyl-[acyl-carrier-protein] dehydratase: fabZ (HPV225_1414).
Step 4: But-2-enoyl-[acyl-carrier protein] <=> Butyryl-[acp]. Butyryl-[acp] + NAD+ <=> But-2-enoyl-[acyl-carrier protein] + NADH + H+ (R04429, EC 1.3.1.9). Catalysed by enoyl-[acyl-carrier protein] reductase I: HPV225_0209. Alternatively: Butyryl-[acp] + NADP+ <=> But-2-enoyl-[acyl-carrier protein] + NADPH + H+ (R04430, EC 1.3.1.10). Catalysed by enoyl-[acyl-carrier protein] reductase I: HPV225_0209.
Step 5: Butyryl-[acp] + Malonyl-[acyl-carrier protein] <=> 3-Oxohexanoyl-[acp]. Butyryl-[acp] + Malonyl-[acyl-carrier protein] <=> 3-Oxohexanoyl-[acp] + CO2 + Acyl-carrier protein (R04952, EC 2.3.1.179). Catalysed by 3-oxoacyl-[acyl-carrier-protein] synthase II: fabF.
Step 6: 3-Oxohexanoyl-[acp] <=> (3R)-3-Hydroxyhexanoyl-[acyl-carrier protein]. (3R)-3-Hydroxyhexanoyl-[acyl-carrier protein] + NADP+ <=> 3-Oxohexanoyl-[acp] + NADPH + H+ (R04953, EC 1.1.1.100). Catalysed by 3-oxoacyl-[acyl-carrier protein] reductase: fabG.
Step 7: (3R)-3-Hydroxyhexanoyl-[acyl-carrier protein] <=> trans-Hex-2-enoyl-[acp]. (3R)-3-Hydroxyhexanoyl-[acyl-carrier protein] <=> trans-Hex-2-enoyl-[acp] + H2O (R04954, EC 4.2.1.59). Catalysed by 3-hydroxyacyl-[acyl-carrier-protein] dehydratase: fabZ.
Step 8: trans-Hex-2-enoyl-[acp] <=> Hexanoyl-[acp]. Hexanoyl-[acp] + NAD+ <=> trans-Hex-2-enoyl-[acp] + NADH + H+ (R04955, EC 1.3.1.9). Catalysed by enoyl-[acyl-carrier protein] reductase I: HPV225_0209. Alternatively: Hexanoyl-[acp] + NADP+ <=> trans-Hex-2-enoyl-[acp] + NADPH + H+ (R04956, EC 1.3.1.10). Catalysed by enoyl-[acyl-carrier protein] reductase I: HPV225_0209.
Step 9: Hexanoyl-[acp] + Malonyl-[acyl-carrier protein] <=> 3-Oxooctanoyl-[acp]. Hexanoyl-[acp] + Malonyl-[acyl-carrier protein] <=> 3-Oxooctanoyl-[acp] + CO2 + Acyl-carrier protein (R04957, EC 2.3.1.179). Catalysed by 3-oxoacyl-[acyl-carrier-protein] synthase II: fabF.
Step 10: 3-Oxooctanoyl-[acp] <=> (3R)-3-Hydroxyoctanoyl-[acyl-carrier protein]. (3R)-3-Hydroxyoctanoyl-[acyl-carrier protein] + NADP+ <=> 3-Oxooctanoyl-[acp] + NADPH + H+ (R04536, EC 1.1.1.100). Catalysed by 3-oxoacyl-[acyl-carrier protein] reductase: fabG.
Step 11: (3R)-3-Hydroxyoctanoyl-[acyl-carrier protein] <=> trans-Oct-2-enoyl-[acp]. (3R)-3-Hydroxyoctanoyl-[acyl-carrier protein] <=> trans-Oct-2-enoyl-[acp] + H2O (R04537, EC 4.2.1.59). Catalysed by 3-hydroxyacyl-[acyl-carrier-protein] dehydratase: fabZ.
Step 12: trans-Oct-2-enoyl-[acp] <=> Octanoyl-[acp]. Octanoyl-[acp] + NAD+ <=> trans-Oct-2-enoyl-[acp] + NADH + H+ (R04958, EC 1.3.1.9). Catalysed by enoyl-[acyl-carrier protein] reductase I: HPV225_0209. Alternatively: Octanoyl-[acp] + NADP+ <=> trans-Oct-2-enoyl-[acp] + NADPH + H+ (R04959, EC 1.3.1.10). Catalysed by enoyl-[acyl-carrier protein] reductase I: HPV225_0209.
Step 13: Octanoyl-[acp] + Malonyl-[acyl-carrier protein] <=> 3-Oxodecanoyl-[acp]. Octanoyl-[acp] + Malonyl-[acyl-carrier protein] <=> 3-Oxodecanoyl-[acp] + CO2 + Acyl-carrier protein (R04960, EC 2.3.1.179). Catalysed by 3-oxoacyl-[acyl-carrier-protein] synthase II: fabF.
Step 14: 3-Oxodecanoyl-[acp] <=> (3R)-3-Hydroxydecanoyl-[acyl-carrier protein]. (3R)-3-Hydroxydecanoyl-[acyl-carrier protein] + NADP+ <=> 3-Oxodecanoyl-[acp] + NADPH (R04534, EC 1.1.1.100). Catalysed by 3-oxoacyl-[acyl-carrier protein] reductase: fabG.
Step 15: (3R)-3-Hydroxydecanoyl-[acyl-carrier protein] <=> trans-Dec-2-enoyl-[acp]. (3R)-3-Hydroxydecanoyl-[acyl-carrier protein] <=> trans-Dec-2-enoyl-[acp] + H2O (R04535, EC 4.2.1.59). Catalysed by 3-hydroxyacyl-[acyl-carrier-protein] dehydratase: fabZ.
Step 16: trans-Dec-2-enoyl-[acp] <=> Decanoyl-[acp]. Decanoyl-[acp] + NAD+ <=> trans-Dec-2-enoyl-[acp] + NADH + H+ (R04961, EC 1.3.1.9). Catalysed by enoyl-[acyl-carrier protein] reductase I: HPV225_0209. Alternatively: Decanoyl-[acp] + NADP+ <=> trans-Dec-2-enoyl-[acp] + NADPH + H+ (R04962, EC 1.3.1.10). Catalysed by enoyl-[acyl-carrier protein] reductase I: HPV225_0209.
Step 17: Decanoyl-[acp] + Malonyl-[acyl-carrier protein] <=> 3-Oxododecanoyl-[acp]. Decanoyl-[acp] + Malonyl-[acyl-carrier protein] <=> 3-Oxododecanoyl-[acp] + CO2 + Acyl-carrier protein (R04963, EC 2.3.1.179). Catalysed by 3-oxoacyl-[acyl-carrier-protein] synthase II: fabF.
Step 18: 3-Oxododecanoyl-[acp] <=> (3R)-3-Hydroxydodecanoyl-[acyl-carrier protein]. (3R)-3-Hydroxydodecanoyl-[acyl-carrier protein] + NADP+ <=> 3-Oxododecanoyl-[acp] + NADPH + H+ (R04964, EC 1.1.1.100). Catalysed by 3-oxoacyl-[acyl-carrier protein] reductase: fabG.
Step 19: (3R)-3-Hydroxydodecanoyl-[acyl-carrier protein] <=> trans-Dodec-2-enoyl-[acp]. (3R)-3-Hydroxydodecanoyl-[acyl-carrier protein] <=> trans-Dodec-2-enoyl-[acp] + H2O (R04965, EC 4.2.1.59). Catalysed by 3-hydroxyacyl-[acyl-carrier-protein] dehydratase: fabZ.
Step 20: trans-Dodec-2-enoyl-[acp] <=> Dodecanoyl-[acyl-carrier protein]. Dodecanoyl-[acyl-carrier protein] + NAD+ <=> trans-Dodec-2-enoyl-[acp] + NADH + H+ (R04724, EC 1.3.1.9). Catalysed by enoyl-[acyl-carrier protein] reductase I: HPV225_0209. Alternatively: Dodecanoyl-[acyl-carrier protein] + NADP+ <=> trans-Dodec-2-enoyl-[acp] + NADPH + H+ (R04725, EC 1.3.1.10). Catalysed by enoyl-[acyl-carrier protein] reductase I: HPV225_0209.
Step 21: Dodecanoyl-[acyl-carrier protein] + Malonyl-[acyl-carrier protein] <=> 3-Oxotetradecanoyl-[acp]. Dodecanoyl-[acyl-carrier protein] + Malonyl-[acyl-carrier protein] <=> 3-Oxotetradecanoyl-[acp] + CO2 + Acyl-carrier protein (R04726, EC 2.3.1.179). Catalysed by 3-oxoacyl-[acyl-carrier-protein] synthase II: fabF.
Step 22: 3-Oxotetradecanoyl-[acp] <=> (3R)-3-Hydroxytetradecanoyl-[acyl-carrier protein]. (3R)-3-Hydroxytetradecanoyl-[acyl-carrier protein] + NADP+ <=> 3-Oxotetradecanoyl-[acp] + NADPH + H+ (R04566, EC 1.1.1.100). Catalysed by 3-oxoacyl-[acyl-carrier protein] reductase: fabG.
Step 23: (3R)-3-Hydroxytetradecanoyl-[acyl-carrier protein] <=> trans-Tetradec-2-enoyl-[acp]. (3R)-3-Hydroxytetradecanoyl-[acyl-carrier protein] <=> trans-Tetradec-2-enoyl-[acp] + H2O (R04568, EC 4.2.1.59). Catalysed by 3-hydroxyacyl-[acyl-carrier-protein] dehydratase: fabZ.
Step 24: trans-Tetradec-2-enoyl-[acp] <=> Tetradecanoyl-[acp]. Tetradecanoyl-[acp] + NAD+ <=> trans-Tetradec-2-enoyl-[acp] + NADH + H+ (R04966, EC 1.3.1.9). Catalysed by enoyl-[acyl-carrier protein] reductase I: HPV225_0209. Alternatively: Tetradecanoyl-[acp] + NADP+ <=> trans-Tetradec-2-enoyl-[acp] + NADPH + H+ (R04967, EC 1.3.1.10). Catalysed by enoyl-[acyl-carrier protein] reductase I: HPV225_0209.
Step 25: Tetradecanoyl-[acp] + Malonyl-[acyl-carrier protein] <=> 3-Oxohexadecanoyl-[acp]. Tetradecanoyl-[acp] + Malonyl-[acyl-carrier protein] <=> 3-Oxohexadecanoyl-[acp] + CO2 + Acyl-carrier protein (R04968, EC 2.3.1.179). Catalysed by 3-oxoacyl-[acyl-carrier-protein] synthase II: fabF.
Step 26: 3-Oxohexadecanoyl-[acp] <=> (3R)-3-Hydroxypalmitoyl-[acyl-carrier protein]. (3R)-3-Hydroxypalmitoyl-[acyl-carrier protein] + NADP+ <=> 3-Oxohexadecanoyl-[acp] + NADPH + H+ (R04543, EC 1.1.1.100). Catalysed by 3-oxoacyl-[acyl-carrier protein] reductase: fabG.
Step 27: (3R)-3-Hydroxypalmitoyl-[acyl-carrier protein] <=> trans-Hexadec-2-enoyl-[acp]. (3R)-3-Hydroxypalmitoyl-[acyl-carrier protein] <=> trans-Hexadec-2-enoyl-[acp] + H2O (R04544, EC 4.2.1.59). Catalysed by 3-hydroxyacyl-[acyl-carrier-protein] dehydratase: fabZ.
Step 28: trans-Hexadec-2-enoyl-[acp] <=> Hexadecanoyl-[acp]. Hexadecanoyl-[acp] + NAD+ <=> trans-Hexadec-2-enoyl-[acp] + NADH + H+ (R04969, EC 1.3.1.9). Catalysed by enoyl-[acyl-carrier protein] reductase I: HPV225_0209. Alternatively: Hexadecanoyl-[acp] + NADP+ <=> trans-Hexadec-2-enoyl-[acp] + NADPH + H+ (R04970, EC 1.3.1.10). Catalysed by enoyl-[acyl-carrier protein] reductase I: HPV225_0209.

## Reaction sequence 2 (genes listed for only part of it)
Step 1: L-Glutamate <=> L-Glutamyl-tRNA(Glu). tRNA(Glu) + L-Glutamate + ATP <=> L-Glutamyl-tRNA(Glu) + Diphosphate + AMP (R05578, EC 6.1.1.17, 6.1.1.24). Catalysed by glutamyl-tRNA synthetase: gltX (HPV225_0475); nondiscriminating glutamyl-tRNA synthetase: gltX (HPV225_0651).
Step 2: L-Glutamyl-tRNA(Glu) <=> (S)-4-Amino-5-oxopentanoate. L-Glutamyl-tRNA(Glu) + NADPH + H+ <=> (S)-4-Amino-5-oxopentanoate + tRNA(Glu) + NADP+ (R04109, EC 1.2.1.70). Catalysed by glutamyl-tRNA reductase: hemA (HPV225_0257).
Step 3: (S)-4-Amino-5-oxopentanoate <=> 5-Aminolevulinate. 5-Aminolevulinate <=> (S)-4-Amino-5-oxopentanoate (R02272, EC 5.4.3.8). Catalysed by glutamate-1-semialdehyde 2,1-aminomutase: hemL (HPV225_0324).
Step 4: 5-Aminolevulinate <=> Porphobilinogen. 2 5-Aminolevulinate <=> Porphobilinogen + 2 H2O (R00036, EC 4.2.1.24). Catalysed by porphobilinogen synthase: HPV225_0179.
Step 5: Porphobilinogen <=> Hydroxymethylbilane. 4 Porphobilinogen + H2O <=> Hydroxymethylbilane + 4 Ammonia (R00084, EC 2.5.1.61). Catalysed by hydroxymethylbilane synthase: hemC (HPV225_0255).
Step 6: Hydroxymethylbilane <=> Uroporphyrinogen III. Hydroxymethylbilane <=> Uroporphyrinogen III + H2O (R03165, EC 4.2.1.75). Catalysed by uroporphyrinogen-III synthase: HPV225_1257.
Step 7: Uroporphyrinogen III <=> Coproporphyrinogen III. Uroporphyrinogen III <=> Coproporphyrinogen III + 4 CO2 (R03197, EC 4.1.1.37). Catalysed by uroporphyrinogen decarboxylase: hemE (HPV225_0613).
Step 8: Coproporphyrinogen III <=> Protoporphyrinogen IX. Coproporphyrinogen III + 2 S-Adenosyl-L-methionine <=> Protoporphyrinogen IX + 2 CO2 + 2 L-Methionine + 2 5'-Deoxyadenosine (R06895, EC 1.3.98.3). Catalysed by oxygen-independent coproporphyrinogen III oxidase: hemN (HPV225_0673).
Step 9: Protoporphyrinogen IX <=> Protoporphyrin. Reaction R03222 or R09489 or R12605.
Step 10: Protoporphyrin <=> Heme. Protoporphyrin + Fe2+ <=> Heme + 2 H+ (R00310, EC 4.98.1.1). Catalysed by protoporphyrin/coproporphyrin ferrochelatase: hemH (HPV225_1095).

## Reaction sequence 3
Step 1: ADP <=> dADP. dADP + Thioredoxin disulfide + H2O <=> Thioredoxin + ADP (R02017, EC 1.17.4.1). Catalysed by ribonucleoside-diphosphate reductase alpha chain: HPV225_0685; ribonucleoside-diphosphate reductase beta chain: HPV225_1107.
Step 2: dADP <=> dATP. ATP + dADP <=> ADP + dATP (R01137, EC 2.7.4.6). Catalysed by nucleoside-diphosphate kinase: HPV225_0212.
Step 3: New starting compound: GDP <=> dGDP. dGDP + Thioredoxin disulfide + H2O <=> GDP + Thioredoxin (R02019, EC 1.17.4.1). Catalysed by ribonucleoside-diphosphate reductase alpha chain: HPV225_0685; ribonucleoside-diphosphate reductase beta chain: HPV225_1107.
Step 4: dGDP <=> dGTP. ATP + dGDP <=> ADP + dGTP (R01857, EC 2.7.4.6). Catalysed by nucleoside-diphosphate kinase: HPV225_0212.
Step 5: New starting compound: CDP <=> dCDP. dCDP + Thioredoxin disulfide + H2O <=> Thioredoxin + CDP (R02024, EC 1.17.4.1). Catalysed by ribonucleoside-diphosphate reductase alpha chain: HPV225_0685; ribonucleoside-diphosphate reductase beta chain: HPV225_1107.
Step 6: dCDP <=> dCTP. ATP + dCDP <=> ADP + dCTP (R02326, EC 2.7.4.6). Catalysed by nucleoside-diphosphate kinase: HPV225_0212.
Step 7: New starting compound: UDP <=> dUDP. dUDP + Thioredoxin disulfide + H2O <=> Thioredoxin + UDP (R02018, EC 1.17.4.1). Catalysed by ribonucleoside-diphosphate reductase alpha chain: HPV225_0685; ribonucleoside-diphosphate reductase beta chain: HPV225_1107.
Step 8: dUDP <=> dUTP. ATP + dUDP <=> ADP + dUTP (R02331, EC 2.7.4.6). Catalysed by nucleoside-diphosphate kinase: HPV225_0212.

## Reaction sequence 4
Step 1: GTP <=> Formamidopyrimidine nucleoside triphosphate. GTP + H2O <=> Formamidopyrimidine nucleoside triphosphate (R00428, EC 3.5.4.16). Catalysed by GTP cyclohydrolase IA: folE (HPV225_0948); GTP cyclohydrolase I: HPV225_0986.
Step 2: Formamidopyrimidine nucleoside triphosphate <=> 2,5-Diaminopyrimidine nucleoside triphosphate. Formamidopyrimidine nucleoside triphosphate + H2O <=> 2,5-Diaminopyrimidine nucleoside triphosphate + Formate (R05046, EC 3.5.4.16). Catalysed by GTP cyclohydrolase IA: folE; GTP cyclohydrolase I: HPV225_0986.
Step 3: 2,5-Diaminopyrimidine nucleoside triphosphate <=> 2,5-Diamino-6-(5'-triphosphoryl-3',4'-trihydroxy-2'-oxopentyl)-amino-4-oxopyrimidine (R05048, EC 3.5.4.16). Catalysed by GTP cyclohydrolase IA: folE; GTP cyclohydrolase I: HPV225_0986.
Step 4: 2,5-Diamino-6-(5'-triphosphoryl-3',4'-trihydroxy-2'-oxopentyl)-amino-4-oxopyrimidine <=> 7,8-Dihydroneopterin 3'-triphosphate. 7,8-Dihydroneopterin 3'-triphosphate + H2O <=> 2,5-Diamino-6-(5'-triphosphoryl-3',4'-trihydroxy-2'-oxopentyl)-amino-4-oxopyrimidine (R04639, EC 3.5.4.16). Catalysed by GTP cyclohydrolase IA: folE; GTP cyclohydrolase I: HPV225_0986.
Step 5: 7,8-Dihydroneopterin 3'-triphosphate <=> 6-Carboxy-5,6,7,8-tetrahydropterin. 7,8-Dihydroneopterin 3'-triphosphate + H2O <=> 6-Carboxy-5,6,7,8-tetrahydropterin + Acetaldehyde + Triphosphate (R09959, EC 4.1.2.50). Catalysed by 6-pyruvoyltetrahydropterin/6-carboxytetrahydropterin synthase: HPV225_0952.
Step 6: 6-Carboxy-5,6,7,8-tetrahydropterin <=> 7-Carboxy-7-carbaguanine. 6-Carboxy-5,6,7,8-tetrahydropterin <=> 7-Carboxy-7-carbaguanine + Ammonia (R10002, EC 4.3.99.3). Catalysed by 7-carboxy-7-deazaguanine synthase: HPV225_0953.
Step 7: 7-Carboxy-7-carbaguanine <=> 7-Cyano-7-carbaguanine. 2 ATP + Ammonia + 7-Carboxy-7-carbaguanine <=> 2 AMP + 2 Diphosphate + 7-Cyano-7-carbaguanine (R09978, EC 6.3.4.20). Catalysed by 7-cyano-7-deazaguanine synthase: HPV225_0648.
Step 8: 7-Cyano-7-carbaguanine <=> 7-Aminomethyl-7-carbaguanine. 7-Aminomethyl-7-carbaguanine + 2 NADP+ <=> 7-Cyano-7-carbaguanine + 2 NADPH + 2 H+ (R07605, EC 1.7.1.13). Catalysed by 7-cyano-7-deazaguanine reductase: queF (HPV225_1434).

## Reaction sequence 5
Step 1: Phosphoenolpyruvate + D-Erythrose 4-phosphate <=> 2-Dehydro-3-deoxy-D-arabino-heptonate 7-phosphate. Phosphoenolpyruvate + D-Erythrose 4-phosphate + H2O <=> 2-Dehydro-3-deoxy-D-arabino-heptonate 7-phosphate + Orthophosphate (R01826, EC 2.5.1.54). Catalysed by 3-deoxy-7-phosphoheptulonate synthase: HPV225_0147.
Step 2: 2-Dehydro-3-deoxy-D-arabino-heptonate 7-phosphate <=> 3-Dehydroquinate. 2-Dehydro-3-deoxy-D-arabino-heptonate 7-phosphate <=> 3-Dehydroquinate + Orthophosphate (R03083, EC 4.2.3.4). Catalysed by 3-dehydroquinate synthase: aroB (HPV225_0301).
Step 3: 3-Dehydroquinate <=> 3-Dehydroshikimate. 3-Dehydroquinate <=> 3-Dehydroshikimate + H2O (R03084, EC 4.2.1.10). Catalysed by 3-dehydroquinate dehydratase II: aroQ (HPV225_0430).
Step 4: 3-Dehydroshikimate <=> Shikimate. Shikimate + NADP+ <=> 3-Dehydroshikimate + NADPH + H+ (R02413, EC 1.1.1.25). Catalysed by shikimate dehydrogenase: aroE (HPV225_1283).
Step 5: Shikimate <=> Shikimate 3-phosphate. ATP + Shikimate <=> ADP + Shikimate 3-phosphate (R02412, EC 2.7.1.71). Catalysed by shikimate kinase: HPV225_0172.
Step 6: Shikimate 3-phosphate <=> 5-O-(1-Carboxyvinyl)-3-phosphoshikimate. Phosphoenolpyruvate + Shikimate 3-phosphate <=> Orthophosphate + 5-O-(1-Carboxyvinyl)-3-phosphoshikimate (R03460, EC 2.5.1.19). Catalysed by 3-phosphoshikimate 1-carboxyvinyltransferase: aroA (HPV225_1068).
Step 7: 5-O-(1-Carboxyvinyl)-3-phosphoshikimate <=> Chorismate. 5-O-(1-Carboxyvinyl)-3-phosphoshikimate <=> Chorismate + Orthophosphate (R01714, EC 4.2.3.5). Catalysed by chorismate synthase: aroC (HPV225_0671).

## Reaction sequence 6
Step 1: Oxaloacetate + Acetyl-CoA <=> Citrate. Citrate + CoA <=> Acetyl-CoA + H2O + Oxaloacetate (R00351, EC 2.3.3.1). Catalysed by citrate synthase: gltA (HPV225_0034).
Step 2: Citrate <=> Isocitrate. Citrate <=> cis-Aconitate + H2O (R01325, EC 4.2.1.3). Catalysed by aconitate hydratase 2 / 2-methylisocitrate dehydratase: acnB (HPV225_0790). Then: Isocitrate <=> cis-Aconitate + H2O (R01900, EC 4.2.1.3). Catalysed by aconitate hydratase 2 / 2-methylisocitrate dehydratase: acnB. Alternatively: Citrate <=> Isocitrate (R01324, EC 4.2.1.3). Catalysed by aconitate hydratase 2 / 2-methylisocitrate dehydratase: acnB.
Step 3: Isocitrate <=> 2-Oxoglutarate. Isocitrate + NADP+ <=> Oxalosuccinate + NADPH + H+ (R01899, EC 1.1.1.42). Catalysed by isocitrate dehydrogenase: icd (HPV225_0035). Then: Oxalosuccinate <=> 2-Oxoglutarate + CO2 (R00268, EC 1.1.1.42). Catalysed by isocitrate dehydrogenase: icd. Alternatively: Isocitrate + NADP+ <=> 2-Oxoglutarate + CO2 + NADPH + H+ (R00267, EC 1.1.1.42). Catalysed by isocitrate dehydrogenase: icd.

## Reaction sequence 7
Step 1: D-Fructose 6-phosphate <=> D-Glucosamine 6-phosphate. L-Glutamine + D-Fructose 6-phosphate <=> L-Glutamate + D-Glucosamine 6-phosphate (R00768, EC 2.6.1.16). Catalysed by glutamine---fructose-6-phosphate transaminase (isomerizing): glmS (HPV225_1487).
Step 2: D-Glucosamine 6-phosphate <=> alpha-D-Glucosamine 1-phosphate. alpha-D-Glucosamine 1-phosphate <=> D-Glucosamine 6-phosphate (R02060, EC 5.4.2.10). Catalysed by phosphoglucosamine mutase: glmM (HPV225_0082).
Step 3: alpha-D-Glucosamine 1-phosphate <=> N-Acetyl-alpha-D-glucosamine 1-phosphate. Acetyl-CoA + alpha-D-Glucosamine 1-phosphate <=> CoA + N-Acetyl-alpha-D-glucosamine 1-phosphate (R05332, EC 2.3.1.157). Catalysed by bifunctional UDP-N-acetylglucosamine pyrophosphorylase / glucosamine-1-phosphate N-acetyltransferase: glmU (HPV225_0688).
Step 4: N-Acetyl-alpha-D-glucosamine 1-phosphate <=> UDP-N-acetyl-alpha-D-glucosamine. UTP + N-Acetyl-alpha-D-glucosamine 1-phosphate <=> Diphosphate + UDP-N-acetyl-alpha-D-glucosamine (R00416, EC 2.7.7.23). Catalysed by bifunctional UDP-N-acetylglucosamine pyrophosphorylase / glucosamine-1-phosphate N-acetyltransferase: glmU.
Step 5: UDP-N-acetyl-alpha-D-glucosamine <=> UDP-N-acetyl-3-(1-carboxyvinyl)-D-glucosamine. Phosphoenolpyruvate + UDP-N-acetyl-alpha-D-glucosamine <=> UDP-N-acetyl-3-(1-carboxyvinyl)-D-glucosamine + Orthophosphate (R00660, EC 2.5.1.7). Catalysed by UDP-N-acetylglucosamine 1-carboxyvinyltransferase: murA (HPV225_0656).
Step 6: UDP-N-acetyl-3-(1-carboxyvinyl)-D-glucosamine <=> UDP-N-acetylmuramate. UDP-N-acetylmuramate + NAD+ <=> UDP-N-acetyl-3-(1-carboxyvinyl)-D-glucosamine + NADH + H+ (R03191, EC 1.3.1.98). Catalysed by UDP-N-acetylmuramate dehydrogenase: murB (HPV225_1440). Alternatively: UDP-N-acetylmuramate + NADP+ <=> UDP-N-acetyl-3-(1-carboxyvinyl)-D-glucosamine + NADPH + H+ (R03192, EC 1.3.1.98). Catalysed by UDP-N-acetylmuramate dehydrogenase: murB.

## Reaction sequence 8
Step 1: Chorismate <=> Anthranilate. Chorismate + Ammonia <=> Anthranilate + Pyruvate + H2O (R00985, EC 4.1.3.27). Catalysed by anthranilate synthase component I: trpE (HPV225_1316); anthranilate synthase component II: HPV225_1315. Alternatively: Chorismate + L-Glutamine <=> Anthranilate + Pyruvate + L-Glutamate (R00986, EC 4.1.3.27). Catalysed by anthranilate synthase component I: trpE; anthranilate synthase component II: HPV225_1315.
Step 2: Anthranilate <=> N-(5-Phospho-D-ribosyl)anthranilate. N-(5-Phospho-D-ribosyl)anthranilate + Diphosphate <=> Anthranilate + 5-Phospho-alpha-D-ribose 1-diphosphate (R01073, EC 2.4.2.18). Catalysed by anthranilate phosphoribosyltransferase: trpD (HPV225_1314).
Step 3: N-(5-Phospho-D-ribosyl)anthranilate <=> 1-(2-Carboxyphenylamino)-1-deoxy-D-ribulose 5-phosphate (R03509, EC 5.3.1.24). Catalysed by indole-3-glycerol phosphate synthase / phosphoribosylanthranilate isomerase: HPV225_1313.
Step 4: 1-(2-Carboxyphenylamino)-1-deoxy-D-ribulose 5-phosphate <=> Indoleglycerol phosphate. 1-(2-Carboxyphenylamino)-1-deoxy-D-ribulose 5-phosphate <=> Indoleglycerol phosphate + CO2 + H2O (R03508, EC 4.1.1.48). Catalysed by indole-3-glycerol phosphate synthase: HPV225_0294; indole-3-glycerol phosphate synthase / phosphoribosylanthranilate isomerase: HPV225_1313.
Step 5: Indoleglycerol phosphate <=> L-Tryptophan. L-Serine + Indoleglycerol phosphate <=> L-Tryptophan + D-Glyceraldehyde 3-phosphate + H2O (R02722, EC 4.2.1.20). Catalysed by tryptophan synthase alpha chain: trpA (HPV225_1311); tryptophan synthase beta chain: trpB (HPV225_1312).

## Reaction sequence 9
Step 1: L-Aspartate <=> 4-Phospho-L-aspartate. ATP + L-Aspartate <=> ADP + 4-Phospho-L-aspartate (R00480, EC 2.7.2.4). Catalysed by aspartate kinase: HPV225_1262.
Step 2: 4-Phospho-L-aspartate <=> L-Aspartate 4-semialdehyde. L-Aspartate 4-semialdehyde + Orthophosphate + NADP+ <=> 4-Phospho-L-aspartate + NADPH + H+ (R02291, EC 1.2.1.11). Catalysed by aspartate-semialdehyde dehydrogenase: asd (HPV225_1217).
Step 3: L-Aspartate 4-semialdehyde <=> L-Homoserine. L-Homoserine + NAD+ <=> L-Aspartate 4-semialdehyde + NADH + H+ (R01773, EC 1.1.1.3). Catalysed by homoserine dehydrogenase: HPV225_0841. Alternatively: L-Homoserine + NADP+ <=> L-Aspartate 4-semialdehyde + NADPH + H+ (R01775, EC 1.1.1.3). Catalysed by homoserine dehydrogenase: HPV225_0841.
Step 4: L-Homoserine <=> O-Phospho-L-homoserine. ATP + L-Homoserine <=> ADP + O-Phospho-L-homoserine (R01771, EC 2.7.1.39). Catalysed by homoserine kinase: thrB (HPV225_0418).
Step 5: O-Phospho-L-homoserine <=> L-Threonine. O-Phospho-L-homoserine + H2O <=> L-Threonine + Orthophosphate (R01466, EC 4.2.3.1). Catalysed by threonine synthase: thrC (HPV225_0107).

## Reaction sequence 10
Step 1: UDP <=> dUDP. Reaction R02018 (HPV225_0685, HPV225_1107), as in step 7 of reaction sequence 3.
Step 2: dUDP <=> dUTP. Reaction R02331 (HPV225_0212), as in step 8 of reaction sequence 3.
Step 3: dUTP <=> dUMP. dUTP + H2O <=> dUMP + Diphosphate (R02100, EC 3.6.1.23). Catalysed by dUTP diphosphatase: dut (HPV225_0886).
Step 4: dUMP <=> dTMP. 5,10-Methylenetetrahydrofolate + dUMP + NADPH + H+ <=> Tetrahydrofolate + dTMP + NADP+ (R06613, EC 2.1.1.148). Catalysed by thymidylate synthase (FAD): thyX (HPV225_1486).
Step 5: dTMP <=> dTDP. ATP + dTMP <=> ADP + dTDP (R02094, EC 2.7.4.9). Catalysed by dTMP kinase: tmk (HPV225_1541).
Step 6: dTDP <=> dTTP. ATP + dTDP <=> ADP + dTTP (R02093, EC 2.7.4.6). Catalysed by nucleoside-diphosphate kinase: HPV225_0212.

## Reaction sequence 11
Step 1: UDP-N-acetyl-alpha-D-glucosamine <=> UDP-2-acetamido-2,6-dideoxy-beta-L-arabino-hexos-4-ulose. UDP-N-acetyl-alpha-D-glucosamine <=> UDP-2-acetamido-2,6-dideoxy-beta-L-arabino-hexos-4-ulose + H2O (R09697, EC 4.2.1.115). Catalysed by UDP-N-acetylglucosamine 4,6-dehydratase: HPV225_0860.
Step 2: UDP-2-acetamido-2,6-dideoxy-beta-L-arabino-hexos-4-ulose <=> UDP-4-amino-4,6-dideoxy-N-acetyl-beta-L-altrosamine. UDP-4-amino-4,6-dideoxy-N-acetyl-beta-L-altrosamine + 2-Oxoglutarate <=> UDP-2-acetamido-2,6-dideoxy-beta-L-arabino-hexos-4-ulose + L-Glutamate (R09825, EC 2.6.1.92). Catalysed by UDP-4-amino-4,6-dideoxy-L-N-acetyl-beta-L-altrosamine transaminase: HPV225_1105.
Step 3: UDP-4-amino-4,6-dideoxy-N-acetyl-beta-L-altrosamine <=> UDP-2,4-bis(acetamido)-2,4,6-trideoxy-beta-L-altropyranose. UDP-4-amino-4,6-dideoxy-N-acetyl-beta-L-altrosamine + Acetyl-CoA <=> UDP-2,4-bis(acetamido)-2,4,6-trideoxy-beta-L-altropyranose + CoA (R09842, EC 2.3.1.202). Catalysed by UDP-4-amino-4,6-dideoxy-N-acetyl-beta-L-altrosamine N-acetyltransferase: HPV225_0346.
Step 4: UDP-2,4-bis(acetamido)-2,4,6-trideoxy-beta-L-altropyranose <=> 2,4-Bis(acetamido)-2,4,6-trideoxy-beta-L-altropyranose. UDP-2,4-bis(acetamido)-2,4,6-trideoxy-beta-L-altropyranose + H2O <=> 2,4-Bis(acetamido)-2,4,6-trideoxy-beta-L-altropyranose + UDP (R09834, EC 3.6.1.57). Catalysed by UDP-2,4-diacetamido-2,4,6-trideoxy-beta-L-altropyranose hydrolase: HPV225_0345.
Step 5: 2,4-Bis(acetamido)-2,4,6-trideoxy-beta-L-altropyranose <=> Pseudaminic acid. 2,4-Bis(acetamido)-2,4,6-trideoxy-beta-L-altropyranose + Phosphoenolpyruvate + H2O <=> Pseudaminic acid + Orthophosphate (R09841, EC 2.5.1.97). Catalysed by pseudaminic acid synthase: HPV225_0194.
Step 6: Pseudaminic acid <=> CMP-pseudaminic acid. Pseudaminic acid + CTP <=> CMP-pseudaminic acid + Diphosphate (R09843, EC 2.7.7.81). Catalysed by pseudaminic acid cytidylyltransferase: HPV225_0344.

## Reaction sequence 12
Step 1: IMP <=> Xanthosine 5'-phosphate. IMP + NAD+ + H2O <=> Xanthosine 5'-phosphate + NADH + H+ (R01130, EC 1.1.1.205). Catalysed by IMP dehydrogenase: guaB (HPV225_0848).
Step 2: Xanthosine 5'-phosphate <=> GMP. ATP + Xanthosine 5'-phosphate + Ammonia <=> AMP + Diphosphate + GMP (R01230, EC 6.3.5.2). Catalysed by GMP synthase (glutamine-hydrolysing): guaA (HPV225_1060). Alternatively: ATP + Xanthosine 5'-phosphate + L-Glutamine + H2O <=> AMP + Diphosphate + GMP + L-Glutamate (R01231, EC 6.3.5.2). Catalysed by GMP synthase (glutamine-hydrolysing): guaA.
Step 3: GMP <=> GDP. ATP + GMP <=> ADP + GDP (R00332, EC 2.7.4.8). Catalysed by guanylate kinase: gmk (HPV225_0338).
Step 4: GDP <=> GTP. ATP + GDP <=> ADP + GTP (R00330, EC 2.7.4.6). Catalysed by nucleoside-diphosphate kinase: HPV225_0212.

## Reaction sequence 13
Step 1: UMP <=> UDP. ATP + UMP <=> ADP + UDP (R00158, EC 2.7.4.22). Catalysed by uridylate kinase: pyrH (HPV225_0788).
Step 2: UDP <=> UTP. ATP + UDP <=> ADP + UTP (R00156, EC 2.7.4.6). Catalysed by nucleoside-diphosphate kinase: HPV225_0212.
Step 3: UTP <=> CTP. ATP + UTP + Ammonia <=> ADP + Orthophosphate + CTP (R00571, EC 6.3.4.2). Catalysed by CTP synthase: pyrG (HPV225_0365). Alternatively: ATP + UTP + L-Glutamine + H2O <=> ADP + Orthophosphate + CTP + L-Glutamate (R00573, EC 6.3.4.2). Catalysed by CTP synthase: pyrG.
Step 4: CTP <=> CDP. ATP + CDP <=> ADP + CTP (R00570, EC 2.7.4.6). Catalysed by nucleoside-diphosphate kinase: HPV225_0212.

## Reaction sequence 14
Step 1: Sedoheptulose 7-phosphate <=> D-glycero-beta-D-manno-Heptose 7-phosphate (R05645, EC 5.3.1.28). Catalysed by D-sedoheptulose 7-phosphate isomerase: gmhA (HPV225_0878).
Step 2: D-glycero-beta-D-manno-Heptose 7-phosphate <=> D-glycero-beta-D-manno-Heptose 1,7-bisphosphate. ATP + D-glycero-beta-D-manno-Heptose 7-phosphate <=> ADP + D-glycero-beta-D-manno-Heptose 1,7-bisphosphate (R05646, EC 2.7.1.167). Catalysed by D-beta-D-heptose 7-phosphate kinase / D-beta-D-heptose 1-phosphate adenosyltransferase: rfaE (HPV225_0879).
Step 3: D-glycero-beta-D-manno-Heptose 1,7-bisphosphate <=> D-glycero-beta-D-manno-Heptose 1-phosphate. D-glycero-beta-D-manno-Heptose 1,7-bisphosphate + H2O <=> D-glycero-beta-D-manno-Heptose 1-phosphate + Orthophosphate (R05647, EC 3.1.3.82). Catalysed by D-glycero-D-manno-heptose 1,7-bisphosphate phosphatase: gmhB (HPV225_0881).
Step 4: D-glycero-beta-D-manno-Heptose 1-phosphate <=> ADP-D-glycero-beta-D-manno-heptose. ATP + D-glycero-beta-D-manno-Heptose 1-phosphate <=> Diphosphate + ADP-D-glycero-beta-D-manno-heptose (R05644, EC 2.7.7.70). Catalysed by D-beta-D-heptose 7-phosphate kinase / D-beta-D-heptose 1-phosphate adenosyltransferase: rfaE.
Step 5: ADP-D-glycero-beta-D-manno-heptose <=> ADP-L-glycero-beta-D-manno-heptose (R05176, EC 5.1.3.20). Catalysed by ADP-L-glycero-D-manno-heptose 6-epimerase: rfaD (HPV225_0880).

## Reaction sequence 15
Step 1: D-Fructose 6-phosphate + D-Glyceraldehyde 3-phosphate <=> D-Erythrose 4-phosphate + D-Xylulose 5-phosphate (R01067, EC 2.2.1.1). Catalysed by transketolase: tkt (HPV225_0379).
Step 2: D-Erythrose 4-phosphate + D-Fructose 6-phosphate <=> Sedoheptulose 7-phosphate + D-Glyceraldehyde 3-phosphate. Sedoheptulose 7-phosphate + D-Glyceraldehyde 3-phosphate <=> D-Erythrose 4-phosphate + D-Fructose 6-phosphate (R08575, EC 2.2.1.2). Catalysed by transaldolase: tal (HPV225_1520).
Step 3: Sedoheptulose 7-phosphate + D-Glyceraldehyde 3-phosphate <=> D-Ribose 5-phosphate + D-Xylulose 5-phosphate (R01641, EC 2.2.1.1). Catalysed by transketolase: tkt.
Step 4: D-Xylulose 5-phosphate <=> D-Ribulose 5-phosphate. D-Ribulose 5-phosphate <=> D-Xylulose 5-phosphate (R01529, EC 5.1.3.1). Catalysed by ribulose-phosphate 3-epimerase: rpe (HPV225_1473).
Step 5: D-Ribulose 5-phosphate <=> D-Ribose 5-phosphate. D-Ribose 5-phosphate <=> D-Ribulose 5-phosphate (R01056, EC 5.3.1.6). Catalysed by ribose 5-phosphate isomerase B: rpiB (HPV225_0580).

## Reaction sequence 16
Step 1: Pantothenate <=> D-4'-Phosphopantothenate. ATP + Pantothenate <=> ADP + D-4'-Phosphopantothenate (R03018, EC 2.7.1.33). Catalysed by type III pantothenate kinase: HPV225_0883.
Step 2: D-4'-Phosphopantothenate <=> (R)-4'-Phosphopantothenoyl-L-cysteine. CTP + D-4'-Phosphopantothenate + L-Cysteine <=> CMP + Diphosphate + (R)-4'-Phosphopantothenoyl-L-cysteine (R04231, EC 6.3.2.5). Catalysed by phosphopantothenoylcysteine decarboxylase / phosphopantothenate---cysteine ligase: coaBC (HPV225_0861).
Step 3: (R)-4'-Phosphopantothenoyl-L-cysteine <=> Pantetheine 4'-phosphate. (R)-4'-Phosphopantothenoyl-L-cysteine <=> Pantetheine 4'-phosphate + CO2 (R03269, EC 4.1.1.36). Catalysed by phosphopantothenoylcysteine decarboxylase / phosphopantothenate---cysteine ligase: coaBC.
Step 4: Pantetheine 4'-phosphate <=> Dephospho-CoA. ATP + Pantetheine 4'-phosphate <=> Diphosphate + Dephospho-CoA (R03035, EC 2.7.7.3). Catalysed by pantetheine-phosphate adenylyltransferase: coaD (HPV225_1540).
Step 5: Dephospho-CoA <=> CoA. ATP + Dephospho-CoA <=> ADP + CoA (R00130, EC 2.7.1.24). Catalysed by dephospho-CoA kinase: coaE (HPV225_0850).

## Reaction sequence 17
Step 1: Pimeloyl-[acyl-carrier protein] <=> 8-Amino-7-oxononanoate. Pimeloyl-[acyl-carrier protein] + L-Alanine <=> 8-Amino-7-oxononanoate + Acyl-carrier protein + CO2 (R10124, EC 2.3.1.47). Catalysed by 8-amino-7-oxononanoate synthase: HPV225_0607.
Step 2: New starting compound: Pimeloyl-CoA <=> 8-Amino-7-oxononanoate. Pimeloyl-CoA + L-Alanine <=> 8-Amino-7-oxononanoate + CoA + CO2 (R03210, EC 2.3.1.47). Catalysed by 8-amino-7-oxononanoate synthase: HPV225_0607.
Step 3: 8-Amino-7-oxononanoate <=> 7,8-Diaminononanoate. S-Adenosyl-L-methionine + 8-Amino-7-oxononanoate <=> S-Adenosyl-4-methylthio-2-oxobutanoate + 7,8-Diaminononanoate (R03231, EC 2.6.1.62). Catalysed by adenosylmethionine---8-amino-7-oxononanoate aminotransferase: bioA (HPV225_1002).
Step 4: 7,8-Diaminononanoate <=> Dethiobiotin. ATP + 7,8-Diaminononanoate + CO2 <=> ADP + Orthophosphate + Dethiobiotin (R03182, EC 6.3.3.3). Catalysed by dethiobiotin synthetase: bioD (HPV225_0037).
Step 5: Dethiobiotin <=> Biotin. Dethiobiotin + Sulfur donor + 2 S-Adenosyl-L-methionine + 2 e- + 2 H+ <=> Biotin + 2 L-Methionine + 2 5'-Deoxyadenosine (R01078, EC 2.8.1.6). Catalysed by biotin synthase: bioB (HPV225_1423).

## Reaction sequence 18
Step 1: GTP <=> (8S)-3',8-Cyclo-7,8-dihydroguanosine 5'-triphosphate. GTP + S-Adenosyl-L-methionine + Reduced acceptor <=> (8S)-3',8-Cyclo-7,8-dihydroguanosine 5'-triphosphate + 5'-Deoxyadenosine + L-Methionine + Acceptor (R09394, EC 4.1.99.22). Catalysed by GTP 3',8-cyclase: HPV225_0779.
Step 2: (8S)-3',8-Cyclo-7,8-dihydroguanosine 5'-triphosphate <=> Precursor Z. (8S)-3',8-Cyclo-7,8-dihydroguanosine 5'-triphosphate + H2O <=> Precursor Z + Diphosphate (R11372, EC 4.6.1.17). Catalysed by cyclic pyranopterin monophosphate synthase: moaC (HPV225_0812).
Step 3: Precursor Z <=> Molybdopterin. Precursor Z + 2 Thiocarboxy-[sulfur-carrier protein] <=> Molybdopterin + 2 Sulfur-carrier protein (R09395, EC 2.8.1.12). Catalysed by molybdopterin synthase catalytic subunit: HPV225_0814.
Step 4: Molybdopterin <=> Adenylated molybdopterin. ATP + Molybdopterin <=> Diphosphate + Adenylated molybdopterin (R09726, EC 2.7.7.75). Catalysed by molybdopterin adenylyltransferase: HPV225_0813.
Step 5: Adenylated molybdopterin <=> Molybdoenzyme molybdenum cofactor. Adenylated molybdopterin + Molybdate <=> Molybdoenzyme molybdenum cofactor + AMP + H2O (R09735, EC 2.10.1.1). Catalysed by molybdopterin molybdotransferase: HPV225_0188.

## Reaction sequence 19
Step 1: Chorismate <=> 3-[(1-Carboxyvinyl)oxy]benzoate. Chorismate <=> 3-[(1-Carboxyvinyl)oxy]benzoate + H2O (R10666, EC 4.2.1.151). Catalysed by chorismate dehydratase: HPV225_0789.

This pathway is Metabolic pathways - Helicobacter pylori v225d.
KEGG pathway hpv01100
Class: Pathway map
